Eggerthella_lenta_DSM15644 (turnbaughlab/2022_Elenta_metabolicReconstructions): Glyoxylate and dicarboxylate metabolism
Organism: Eggerthella lenta
7 reactions and 56 genes.

1. 2-Hydroxy-3-oxoadipate glyoxylate-lyase (carboxylating)
   2-Hydroxy-3-oxoadipate + CO2 <-> 2-Oxoglutarate + glyoxylate + H+  (cytosol)
   Genes: Eggerthella_lenta_DSM15644.CDS.1397_CDS or Eggerthella_lenta_DSM15644.CDS.1397

2. Glyoxylate Oxidase
   glyoxylate + H2O + NAD+ -> 2 H+ + NADH + oxalate(2-)  (cytosol)
   Genes: Eggerthella_lenta_DSM15644.CDS.2792 or Eggerthella_lenta_DSM15644.CDS.2792_CDS

3. Formate Dehydrogenase, EC 1.2.1.2
   Formate + NAD+ -> CO2 + NADH  (cytosol)
   Genes: (Eggerthella_lenta_DSM15644.CDS.1534 or Eggerthella_lenta_DSM15644.CDS.1534_CDS or Eggerthella_lenta_DSM15644.CDS.1535 or Eggerthella_lenta_DSM15644.CDS.1535_CDS) or (Eggerthella_lenta_DSM15644.CDS.2366 or Eggerthella_lenta_DSM15644.CDS.2366_CDS) or (Eggerthella_lenta_DSM15644.CDS.1114_CDS or Eggerthella_lenta_DSM15644.CDS.1283 or Eggerthella_lenta_DSM15644.CDS.2925 or Eggerthella_lenta_DSM15644.CDS.1621 or Eggerthella_lenta_DSM15644.CDS.1131 or Eggerthella_lenta_DSM15644.CDS.1283_CDS or Eggerthella_lenta_DSM15644.CDS.1229 or Eggerthella_lenta_DSM15644.CDS.1131_CDS or Eggerthella_lenta_DSM15644.CDS.603_CDS or Eggerthella_lenta_DSM15644.CDS.2898_CDS or Eggerthella_lenta_DSM15644.CDS.1294_CDS or Eggerthella_lenta_DSM15644.CDS.603 or Eggerthella_lenta_DSM15644.CDS.1615 or Eggerthella_lenta_DSM15644.CDS.1229_CDS or Eggerthella_lenta_DSM15644.CDS.2501_CDS or Eggerthella_lenta_DSM15644.CDS.3013_CDS or Eggerthella_lenta_DSM15644.CDS.2898 or Eggerthella_lenta_DSM15644.CDS.924 or Eggerthella_lenta_DSM15644.CDS.2925_CDS or Eggerthella_lenta_DSM15644.CDS.2922_CDS or Eggerthella_lenta_DSM15644.CDS.947_CDS or Eggerthella_lenta_DSM15644.CDS.415_CDS or Eggerthella_lenta_DSM15644.CDS.1114 or Eggerthella_lenta_DSM15644.CDS.415 or Eggerthella_lenta_DSM15644.CDS.924_CDS or Eggerthella_lenta_DSM15644.CDS.1615_CDS or Eggerthella_lenta_DSM15644.CDS.3013 or Eggerthella_lenta_DSM15644.CDS.1294 or Eggerthella_lenta_DSM15644.CDS.2501 or Eggerthella_lenta_DSM15644.CDS.947 or Eggerthella_lenta_DSM15644.CDS.1621_CDS or Eggerthella_lenta_DSM15644.CDS.2922) or (Eggerthella_lenta_DSM15644.CDS.1539_CDS or Eggerthella_lenta_DSM15644.CDS.1539 or Eggerthella_lenta_DSM15644.CDS.2821 or Eggerthella_lenta_DSM15644.CDS.2821_CDS)

4. Glycoaldehyde:CO2 ligase
   CO2 + glycolaldehyde -> H+ + 3-hydroxypyruvate  (cytosol)
   Genes: Eggerthella_lenta_DSM15644.CDS.3287_CDS or Eggerthella_lenta_DSM15644.CDS.175_CDS or Eggerthella_lenta_DSM15644.CDS.3287 or Eggerthella_lenta_DSM15644.CDS.175

5. Glycerate Kinase, EC 2.7.1.165, 2.7.1.31
   ATP + D-glycerate -> D-Glycerate 2-phosphate + ADP + H+  (cytosol)
   Genes: Eggerthella_lenta_DSM15644.CDS.1378 or Eggerthella_lenta_DSM15644.CDS.1378_CDS

6. Phosphoglycolate Phosphatase, EC 3.1.3.18
   2-phosphonatoglycolate(3-) + H2O -> glycolate + phosphate  (cytosol)
   Genes: Eggerthella_lenta_DSM15644.CDS.885 or Eggerthella_lenta_DSM15644.CDS.885_CDS

7. L(+)-tartrate dehydratase, EC 4.2.1.32
   L-tartrate -> H2O + Oxaloacetate  (cytosol)
   Genes: Eggerthella_lenta_DSM15644.CDS.2975 or Eggerthella_lenta_DSM15644.CDS.2975_CDS